One subsystem of lane122s000541_shovill (franciscozorrilla/soil_auxo), a genome-scale metabolic model of an organism or community that the file does not name: 14 reactions and 6 genes.
The model file names no subsystems; reactions are grouped by the subsystem or pathway that their identifiers have in BiGG, VMH, KEGG or MetaCyc, so a group may be only a fragment of its pathway.

reaction | equation | compartment | EC | gene rule | PMID
Agmatine deaminase | Agmatine + H2O → N-Carbamoylputrescine + Ammonium | cytosol | 3.5.3.12 | contig00005_62 | -
N-carbamoylputrescine amidohydrolase | N-Carbamoylputrescine + 2 H2O + H+ → Bicarbonate + Ammonium + Putrescine | cytosol | - | - | -
Urea carboxylase | ATP + Bicarbonate + Urea ⇌ ADP + Allophanate + H+ + Phosphate | cytosol | 6.3.4.6 | contig00002_656 | -
Allophanate hydrolase | Allophanate + H2O + 3 H+ → 2 CO2 + 2 Ammonium | cytosol | 3.5.1.54 | contig00002_656 | -
Allantoinase | Allantoin + H2O → Allantoate + H+ | cytosol | 3.5.2.5 | - | -
ANDO2 | Anthranilate + NADPH + O2 + 2 H+ → Catechol + CO2 + NADP+ + Ammonia | cytosol | - | - | -
Carbamate kinase | ATP + CO2 + Ammonium ⇌ ADP + Carbamoyl phosphate + 2 H+ | cytosol | 2.7.2.2 | contig00020_32 | -
NADH:flavorubredoxin oxidoreductase | H+ + NADH + 2 Nitric oxide → H2O + Nitrous oxide + NAD+ | cytosol | 1.7.1.14 | contig00015_54 | -
Nitrous oxide reductase (nadh) | H+ + Nitrous oxide + NADH → H2O + Nitrogen + NAD+ | cytosol | 1.7.99.6 | contig00005_20 | -
Nitrate reductase (Ubiquinol-8) | Nitrate [periplasm] + Ubiquinol-8 [cytosol] → H2O [periplasm] + Nitrite [periplasm] + Ubiquinone-8 [cytosol] | several | - | - | -
Nitrite Reductase (Ubiquinole-8, periplasm) | 2 H+ [periplasm] + Nitrite [periplasm] + 3 Ubiquinol-8 [cytosol] → 2 H2O [periplasm] + Ammonium [periplasm] + 3 Ubiquinone-8 [cytosol] | several | - | - | -
Nitric oxide dioxygenase | NADH + 2 Nitric oxide + 2 O2 → H+ + NAD+ + 2 Nitrate | cytosol | 1.14.12.17 | contig00003_316 | -
Nitric oxide dioxygenase | NADPH + 2 Nitric oxide + 2 O2 → H+ + NADP+ + 2 Nitrate | cytosol | 1.14.12.17 | contig00003_316 | -
Ureidoglycolate hydrolase | H2O + 2 H+ + (-)-Ureidoglycolate → CO2 + Glyoxylate + 2 Ammonium | cytosol | 3.5.1.116, 3.5.3.19 | - | -

Genes: contig00005_62, contig00002_656, contig00020_32, contig00005_20, contig00015_54, contig00003_316

Subsystem: Nitrogen metabolism